Glyoxylate and dicarboxylate metabolism in an organism or community that the file does not name
Subsystem of Leaf427 (apachecolab/GEM-Generation-Pipeline), a genome-scale metabolic model of an organism or community that the file does not name. It holds 16 reactions and 30 genes.

1. FORAMD, EC 3.5.1.49
   Formamide + H_2O => Formate + Ammonium  (cytosol)
   Genes: WP_056690029.1 or WP_056695182.1

2. Glycolaldehyde dehydrogenase, EC 1.2.1.21
   Glycolaldehyde + H_2O + Nicotinamide adenine dinucleotide => Glycolate + 2 H+ + Nicotinamide adenine dinucleotide - reduced  (cytosol)
   Genes: WP_056688508.1 or WP_056697004.1 or WP_056697935.1 or WP_056699512.1

3. Glycolate oxidase, EC 1.1.3.15
   Glycolate + O_2 => Glyoxylate + Hydrogen peroxide  (cytosol)
   Genes: WP_056694575.1 and WP_056694576.1 and WP_056694579.1

4. Glyoxalate carboligase, EC 4.1.1.47
   2 Glyoxylate + H+ => 2 Hydroxy 3 oxopropanoate + CO_2  (cytosol)

5. Glyoxylate oxidase
   Glyoxylate + H_2O + Nicotinamide adenine dinucleotide => 2 H+ + Nicotinamide adenine dinucleotide - reduced + Oxalate  (cytosol)
   Genes: WP_056699512.1

6. Glyoxylate dehydrogenase, EC 1.2.3.5
   Glyoxylate + H_2O + O_2 => Hydrogen peroxide + H+ + Oxalate  (cytosol)
   Genes: WP_056694697.1

7. Malate synthase, EC 2.3.3.9
   Acetyl-CoA + Glyoxylate + H_2O => Coenzyme A + H+ + L-Malate  (cytosol)
   Genes: WP_056689142.1

8. Glycolate oxidase
   Glycolate + Ubiquinone-8 => Glyoxylate + Ubiquinol-8  (cytosol)
   Genes: WP_056694575.1 and WP_056694576.1 and WP_056694579.1

9. Glycolate oxidase
   Glycolate + Menaquinone 8 => Glyoxylate + Menaquinol 8  (cytosol)
   Genes: WP_056694575.1 and WP_056694576.1 and WP_056694579.1

10. Glycolate oxidase
   2-Demethylmenaquinone 8 + Glycolate => 2-Demethylmenaquinol 8 + Glyoxylate  (cytosol)
   Genes: WP_056694575.1 and WP_056694576.1 and WP_056694579.1

11. Hydroxypyruvate isomerase, EC 5.3.1.22
   Hydroxypyruvate <=> 2-Hydroxy-3-oxopropanoate  (cytosol)
   Genes: WP_056692753.1 or WP_056699831.1

12. Tartronate semialdehyde reductase, EC 1.1.1.60
   2-Hydroxy-3-oxopropanoate + H+ + Nicotinamide adenine dinucleotide - reduced <=> (R)-Glycerate + Nicotinamide adenine dinucleotide  (cytosol)
   Genes: WP_056689855.1 or WP_056689858.1 or WP_082537247.1

13. Tartronate semialdehyde reductase (NADP)
   2-Hydroxy-3-oxopropanoate + H+ + Nicotinamide adenine dinucleotide phosphate - reduced => (R)-Glycerate + Nicotinamide adenine dinucleotide phosphate  (cytosol)
   Genes: WP_082537247.1

14. Hydroxypyruvate reductase (NADPH), EC 1.1.1.79, 1.1.1.81
   H+ + Hydroxypyruvate + Nicotinamide adenine dinucleotide phosphate - reduced => (R)-Glycerate + Nicotinamide adenine dinucleotide phosphate  (cytosol)
   Genes: WP_056689866.1 or WP_056694310.1 or WP_056694677.1 or WP_056696639.1 or WP_056696947.1

15. Lacaldehyde reductase (S-propane-1,2-diol forming), EC 1.1.1.77
   H+ + L-Lactaldehyde + Nicotinamide adenine dinucleotide - reduced <=> (S)-Propane-1,2-diol + Nicotinamide adenine dinucleotide  (cytosol)
   Genes: WP_056689023.1 or WP_056691143.1 or WP_056693044.1

16. Phosphoglycolate phosphatase, EC 3.1.3.18
   2-Phosphoglycolate + H_2O => Glycolate + Phosphate  (cytosol)
   Genes: WP_056691121.1 or WP_056693442.1 or WP_056700014.1 or WP_056700016.1 or WP_082536866.1 or WP_162246049.1